Ubiquinone and other terpenoid-quinone biosynthesis in Helicobacter pylori (strain Lithuania75)
Subsystem of Path2Models BMID000000142168, a genome-scale metabolic model of Helicobacter pylori (strain Lithuania75). It holds 9 reactions and 5 genes.
The model assigns no subsystems; reactions are grouped by the KEGG pathway of their KEGG reaction, so a group may be only a fragment of its pathway. Arrows are two-way because the pipeline did not curate directions.

1. 4-hydroxy-3-polyprenylbenzoate carboxy-lyase (MNXR59754_i), EC 4.1.1.-
   H(+) + 4-Hydroxy-3-polyprenylbenzoate <-> CO(2) + 2-Polyprenylphenol  (intracellular)
   Genes: HPLT_05235 or HPLT_07340

2. 3-octaprenyl-4-hydroxybenzoate carboxy-lyase (MNXR3978_i), EC 4.1.1.-
   H(+) + 4-hydroxy-3-octaprenylbenzoate <-> CO(2) + 2-octaprenylphenol  (intracellular)
   Genes: HPLT_05235 or HPLT_07340

3. R06859 (MNXR60302_i), EC 2.1.1.163
   H(+) + Phylloquinone + S-adenosyl-L-homocysteine <-> S-adenosyl-L-methionine + demethylphylloquinone  (intracellular)
   Genes: HPLT_07380

4. S-adenosyl-L-methione:demethylmenaquinone methyltransferase (MNXR59755_i), EC 2.1.1.163
   H(+) + S-adenosyl-L-homocysteine + Menaquinone <-> S-adenosyl-L-methionine + 2-Demethylmenaquinone  (intracellular)
   Genes: HPLT_07380

5. R08774 (MNXR60917_i), EC 2.1.1.201
   S-adenosyl-L-homocysteine + 2-Polyprenyl-3-methyl-6-methoxy-1,4-benzoquinone <-> S-adenosyl-L-methionine + 2-Polyprenyl-6-methoxy-1,4-benzoquinone  (intracellular)
   Genes: HPLT_07380

6. methyltransferase (MNXR56039_i), EC 2.1.1.163, 2.1.1.201
   H(+) + S-adenosyl-L-homocysteine + 2-Octaprenyl-3-methyl-6-methoxy-1,4-benzoquinone <-> S-adenosyl-L-methionine + 6-methoxy-2-octaprenyl-1,4-benzoquinone  (intracellular)
   Genes: HPLT_07380

7. L-tyrosine:2-oxoglutarate aminotransferase (MNXR32524_i), EC 2.6.1.1, 2.6.1.5, 2.6.1.57, 2.6.1.9
   2-oxoglutarate + L-tyrosine zwitterion <-> 3-(4-hydroxyphenyl)pyruvate + L-glutamate  (intracellular)
   Genes: HPLT_03350

8. Polyisopentenylpyrolinate:4-hydroxybenzoate nonaprenyltransferase (MNXR59756_i), EC 2.5.1.-, 2.5.1.39
   H(+) + diphosphate(3-) + 4-Hydroxy-3-polyprenylbenzoate <-> 4-hydroxybenzoate + all-trans-Polyprenyl diphosphate  (intracellular)
   Genes: HPLT_06830

9. all-trans-octaprenyl-diphosphate:4-hydroxybenzoate 3-octaprenyltransferase (MNXR55621_i), EC 2.5.1.-, 2.5.1.39
   4-hydroxybenzoate + all-trans-Octaprenyl diphosphate <-> diphosphate(3-) + 4-hydroxy-3-octaprenylbenzoate  (intracellular)
   Genes: HPLT_06830